De Novo Triacylglycerol Biosynthesis TG(i-21:0/15:0/a-15:0) (SMP0111335, PW112378)

Organism: Bos taurus
Category: Metabolic
Propagated by homology from PW041742

Summary
A triglyceride (TG, triacylglycerol, TAG, or triacylglyceride) is an ester derived from glycerol and three fatty acids. Triglycerides are the main constituents of body fat in humans and other animals, as well as vegetable fat. They are also present in the blood to enable the bidirectional transference of adipose fat and blood glucose from the liver, and are a major component of human skin oils (Wikipedia). De novo biosynthesis of triglycerides is also known as the phosphatidic acid pathway, and it is mainly associated with the liver and adipose tissue. All membrane-localized enzymes are coloured dark green in the image. First, dihydroxyacetone phosphate (or glycerone phosphate) from glycolysis is used by the cytosolic enzyme glycerol-3-phosphate dehydrogenase [NAD(+)] to synthesize sn-glycerol 3-phosphate. Second, the mitochondrial outer membrane enzyme glycerol-3-phosphate acyltransferase esterifies an acyl-group to the sn-1 position of sn-glycerol 3-phosphate to form 1-acyl-sn-glycerol 3-phosphate (lysophosphatidic acid or LPA). The next three steps are localized to the endoplasmic reticulum membrane. The enzyme 1-acyl-sn-glycerol-3-phosphate acyltransferase converts LPA into phosphatidic acid (1,2-diacyl-sn-glycerol 3-phosphate) by esterifying an acyl-group to the sn-2 position of the glycerol backbone. Next, magnesium-dependent phosphatidate phosphatase catalyzes the conversion of phosphatidic acid into diacylglycerol. Last, the enzyme diacylglycerol O-acyltransferase synthesizes triacylglycerol from diacylglycerol and a fatty acyl-CoA.

Reactions
1. NADH + Dihydroxyacetone phosphate + Hydrogen Ion => NAD + Glycerol 3-phosphate; enzyme: Glycerol-3-phosphate dehydrogenase [NAD(+)], cytoplasmic (GPD1)
2. Isoheneicosanoyl-CoA + Glycerol 3-phosphate => Coenzyme A + LPA(i-21:0/0:0); enzyme: Dihydroxyacetone phosphate acyltransferase (GNPAT)
3. Transport: LPA(i-21:0/0:0) [Mitochondrial Outer Membrane] => LPA(i-21:0/0:0) [Endoplasmic Reticulum Membrane]
4. LPA(i-21:0/0:0) + Pentadecanoyl-CoA => Coenzyme A + PA(i-21:0/15:0); enzyme: 1-acyl-sn-glycerol-3-phosphate acyltransferase alpha (AGPAT1)
5. Water + PA(i-21:0/15:0) => DG(i-21:0/15:0/0:0) + Phosphate; enzyme: Lipin 1 (LPIN1)
6. Anteisopentadecanoyl-CoA + DG(i-21:0/15:0/0:0) => Coenzyme A + TG(i-21:0/15:0/a-15:0); enzyme: Diacylglycerol O-acyltransferase 1 (DGAT1)

Linked pathways
Glycolysis via Dihydroxyacetone phosphate

Proteins
Glycerol-3-phosphate dehydrogenase [NAD(+)], cytoplasmic (GPD1, Q5EA88); Dihydroxyacetone phosphate acyltransferase (GNPAT, A4IF87); Lipin 1 (LPIN1, E1BPE8); Diacylglycerol O-acyltransferase 1 (DGAT1, Q8MK44); 1-acyl-sn-glycerol-3-phosphate acyltransferase alpha (AGPAT1, Q95JH2)

Metabolites
Anteisopentadecanoyl-CoA; Coenzyme A; DG(i-21:0/15:0/0:0); Dihydroxyacetone phosphate; Glycerol 3-phosphate; Hydrogen Ion; Isoheneicosanoyl-CoA; LPA(i-21:0/0:0); NAD; NADH; PA(i-21:0/15:0); Pentadecanoyl-CoA; Phosphate; TG(i-21:0/15:0/a-15:0); Water

References
PMID 8944226